One subsystem of Results_151012_glucose_0.25_iMM904_NADcorrected_1127_FTHFLm (tlawrence3/Tasmanian-Devil), a genome-scale metabolic model of Saccharomyces cerevisiae S288C: 7 reactions and 5 genes.
The model file names no subsystems; reactions are grouped by the subsystem or pathway that their identifiers have in BiGG, VMH, KEGG or MetaCyc, so a group may be only a fragment of its pathway.

- Coenzyme_A + R Mevalonate + 2 NADP+ <-> 2 H + Hydroxymethylglutaryl_CoA + 2 Nicotinamide adenine dinucleotide phosphate reduced in the cytosol. Hydroxymethylglutaryl CoA reductase (EC 1.1.1.34), encoded by HMG2 [YLR450W] or HMG1 [YML075C].
- ATP + R Mevalonate -> R 5 Phosphomevalonate + ADP + H in the cytosol. Mevalonate kinase  atp (EC 2.7.1.36), encoded by ERG12 [YMR208W].
- R 5 Phosphomevalonate + ATP -> R 5 Diphosphomevalonate + ADP in the cytosol. Phosphomevalonate kinase (EC 2.7.4.2), encoded by ERG8 [YMR220W].
- R 5 Diphosphomevalonate + ATP -> ADP + CO2 + Isopentenyl_diphosphate + Phosphate in the cytosol. Diphosphomevalonate decarboxylase (EC 4.1.1.33), encoded by MVD1 [YNR043W].
- CTP + R Mevalonate -> R 5 Phosphomevalonate + CDP + H in the cytosol. Mevalonate kinase  ctp (EC 2.7.1.36), encoded by ERG12 [YMR208W].
- GTP + R Mevalonate -> R 5 Phosphomevalonate + GDP + H in the cytosol. Mevalonate kinase  gtp (EC 2.7.1.36), encoded by ERG12 [YMR208W].
- R Mevalonate + UTP -> R 5 Phosphomevalonate + H + UDP in the cytosol. Mevalonate kinase  utp (EC 2.7.1.36), encoded by ERG12 [YMR208W].

Genes: MVD1, HMG2, HMG1, ERG12, ERG8

Subsystem: Sterol Biosynthesis